Transport reactions in Homo sapiens (part 7 of 23)
Subsystem of Generic genome-scale metabolic model of Homo sapiens (QuantitativeBiology/ai-hackathon-humangem), a genome-scale metabolic model of Homo sapiens. It holds 4018 reactions and 538 genes.

882. transport of acetylcholine and GSH (cytosol to extracellular) (MAR06216)
   acetylcholine [extracellular] + GSH [cytosol] + HCO3- [cytosol] <-> acetylcholine [cytosol] + GSH [extracellular] + HCO3- [extracellular]
   Genes: SLCO1A2 and SLCO1B3
   Evidence: PMID 14579113

883. transport of acetylcholine (cytosol to extracellular) (MAR06245)
   acetylcholine [cytosol] <-> acetylcholine [extracellular]
   Genes: SLC22A2 or SLC22A3 or SLC22A1
   Evidence: PMID 12883891

884. transport of acetylcholine (cytosol to extracellular) (MAR07681)
   3 acetylcholine [cytosol] + 2 ATP [cytosol] + 2 H2O [cytosol] -> 3 acetylcholine [extracellular] + 2 ADP [cytosol] + 2 H+ [cytosol] + 2 Pi [cytosol]
   Genes: SLC18A3

885. transport of acetylcholine (cytosol to nucleus) (MAR08363)
   acetylcholine [cytosol] <-> acetylcholine [nucleus]

886. Resistance-Nodulation-Cell Division (Rnd) Tcdb:2.A.60.1.2 (MAR02402)
   20-HETE [extracellular] + GSH [cytosol] + HCO3- [cytosol] <-> 20-HETE [cytosol] + GSH [extracellular] + HCO3- [extracellular]
   Genes: SLCO2A1
   Evidence: PMID 11076394, 11076396, 14579113

887. Resistance-Nodulation-Cell Division (Rnd) Tcdb:2.A.60.1.5 (MAR02396)
   20-HETE [extracellular] + glutathionyl-leukotriene C4 [cytosol] + HCO3- [cytosol] <-> 20-HETE [cytosol] + glutathionyl-leukotriene C4 [extracellular] + HCO3- [extracellular]
   Genes: SLCO1B1
   Evidence: PMID 11076396, 14579113

888. Resistance-Nodulation-Cell Division (Rnd) Tcdb:2.A.60.1.5 (MAR02398)
   20-HETE [extracellular] + HCO3- [cytosol] + S-glutathionyl-2-4-dinitrobenzene [cytosol] <-> 20-HETE [cytosol] + HCO3- [extracellular] + S-glutathionyl-2-4-dinitrobenzene [extracellular]
   Genes: SLCO1B1
   Evidence: PMID 11076396, 14579113

889. Resistance-Nodulation-Cell Division (Rnd) Tcdb:2.A.60.1.5 (MAR02400)
   20-HETE [extracellular] + HCO3- [cytosol] + S-glutathionyl-ethacrynic acid [cytosol] <-> 20-HETE [cytosol] + HCO3- [extracellular] + S-glutathionyl-ethacrynic acid [extracellular]
   Genes: SLCO1B1
   Evidence: PMID 11076396, 14579113

890. Organic Anion Transporter 5 Utilized Transport (MAR02404)
   20-HETE [extracellular] <-> 20-HETE [cytosol]
   Genes: SLC22A10
   Evidence: PMID 11023036, 12739169, 12856180, 12883891, 1554704, 18021224, 4553030, 793184, 8725559, 8781017

891. Transport of W-Hydroxyl Arachidonic Acid, Active Transport (MAR10409)
   20-HETE [cytosol] + ATP [cytosol] + H2O [cytosol] -> 20-HETE [extracellular] + ADP [cytosol] + H+ [cytosol] + Pi [cytosol]
   Evidence: PMID 24653705, 9831619, 5555776, 23104810

892. transport of noradrenaline (cytosol to extracellular) (MAR01899)
   HCO3- [cytosol] + noradrenaline [extracellular] + S-glutathionyl-2-4-dinitrobenzene [cytosol] <-> HCO3- [extracellular] + noradrenaline [cytosol] + S-glutathionyl-2-4-dinitrobenzene [extracellular]
   Genes: SLCO1A2 or SLCO1B3
   Evidence: PMID 14579113

893. transport of noradrenaline (cytosol to extracellular) (MAR01900)
   HCO3- [cytosol] + noradrenaline [extracellular] + S-glutathionyl-ethacrynic acid [cytosol] <-> HCO3- [extracellular] + noradrenaline [cytosol] + S-glutathionyl-ethacrynic acid [extracellular]
   Genes: SLCO1A2 or SLCO1B3
   Evidence: PMID 14579113

894. transport of serotonin (cytosol to extracellular) (MAR01902)
   HCO3- [cytosol] + serotonin [extracellular] + S-glutathionyl-2-4-dinitrobenzene [cytosol] <-> HCO3- [extracellular] + serotonin [cytosol] + S-glutathionyl-2-4-dinitrobenzene [extracellular]
   Genes: SLCO1A2 or SLCO1B3
   Evidence: PMID 14579113

895. transport of serotonin (cytosol to extracellular) (MAR01903)
   HCO3- [cytosol] + serotonin [extracellular] + S-glutathionyl-ethacrynic acid [cytosol] <-> HCO3- [extracellular] + serotonin [cytosol] + S-glutathionyl-ethacrynic acid [extracellular]
   Genes: SLCO1A2 or SLCO1B3
   Evidence: PMID 14579113

896. transport of dopamine and glutathionyl-leukotriene C4 (cytosol to extracellular) (MAR01907)
   dopamine [extracellular] + glutathionyl-leukotriene C4 [cytosol] + HCO3- [cytosol] <-> dopamine [cytosol] + glutathionyl-leukotriene C4 [extracellular] + HCO3- [extracellular]
   Genes: SLCO1A2 or SLCO1B3
   Evidence: PMID 14579113

897. transport of dopamine (cytosol to extracellular) (MAR01908)
   dopamine [extracellular] + HCO3- [cytosol] + S-glutathionyl-2-4-dinitrobenzene [cytosol] <-> dopamine [cytosol] + HCO3- [extracellular] + S-glutathionyl-2-4-dinitrobenzene [extracellular]
   Genes: SLCO1A2 or SLCO1B3
   Evidence: PMID 14579113

898. transport of dopamine (cytosol to extracellular) (MAR01909)
   dopamine [extracellular] + HCO3- [cytosol] + S-glutathionyl-ethacrynic acid [cytosol] <-> dopamine [cytosol] + HCO3- [extracellular] + S-glutathionyl-ethacrynic acid [extracellular]
   Genes: SLCO1A2 or SLCO1B3
   Evidence: PMID 14579113

899. transport of dopamine and GSH (cytosol to extracellular) (MAR06217)
   dopamine [extracellular] + GSH [cytosol] + HCO3- [cytosol] <-> dopamine [cytosol] + GSH [extracellular] + HCO3- [extracellular]
   Genes: SLCO1A2 and SLCO1B3
   Evidence: PMID 14579113

900. transport of dopamine (cytosol to extracellular) (MAR06732)
   dopamine [cytosol] <-> dopamine [extracellular]
   Genes: SLC22A2 or SLC22A3 or SLC29A4 or SLC22A1
   Evidence: PMID 12883891

901. transport of dopamine (cytosol to extracellular) (MAR06733)
   dopamine [extracellular] + 2 Na+ [extracellular] -> dopamine [cytosol] + 2 Na+ [cytosol]
   Genes: SLC6A2 or SLC6A3

902. transport of dopamine (cytosol to extracellular) (MAR07636)
   2 ATP [cytosol] + 3 dopamine [cytosol] + 2 H2O [cytosol] -> 2 ADP [cytosol] + 3 dopamine [extracellular] + 2 H+ [cytosol] + 2 Pi [cytosol]
   Genes: SLC18A1 or SLC18A2

903. transport of dopamine (cytosol to extracellular) (MAR09614)
   dopamine [extracellular] + Na+ [extracellular] -> dopamine [cytosol] + Na+ [cytosol]
   Genes: SLC6A3

904. transport of dopamine (cytosol to mitochondria) (MAR07760)
   dopamine [cytosol] + H+ [inner mitochondria] -> dopamine [mitochondria] + H+ [mitochondria]
   Genes: SLC29A4

905. transport of dopamine (cytosol to Golgi apparatus) (MAR07761)
   dopamine [cytosol] <-> dopamine [Golgi apparatus]
   Genes: SLC29A4

906. Dopa Transport by Ent4 (MAR09878)
   dopamine [extracellular] + H+ [extracellular] <-> dopamine [cytosol] + H+ [cytosol]
   Genes: SLC29A4

907. transport of GSH and histamine (cytosol to extracellular) (MAR04436)
   GSH [cytosol] + HCO3- [cytosol] + histamine [extracellular] <-> GSH [extracellular] + HCO3- [extracellular] + histamine [cytosol]
   Genes: SLCO1A2 and SLCO1B3
   Evidence: PMID 14579113

908. transport of GSH and lithocholate (cytosol to extracellular) (MAR06060)
   GSH [cytosol] + HCO3- [cytosol] + lithocholate [extracellular] <-> GSH [extracellular] + HCO3- [extracellular] + lithocholate [cytosol]
   Genes: SLCO1A2 and SLCO1B3
   Evidence: PMID 11076394, 11076396, 14579113

909. transport of GSH and taurolithocholate (cytosol to extracellular) (MAR06061)
   GSH [cytosol] + HCO3- [cytosol] + taurolithocholate [extracellular] <-> GSH [extracellular] + HCO3- [extracellular] + taurolithocholate [cytosol]
   Genes: SLCO1A2 and SLCO1B3
   Evidence: PMID 11076394, 11076396, 14579113

910. transport of glycolithocholate and GSH (cytosol to extracellular) (MAR06062)
   glycolithocholate [extracellular] + GSH [cytosol] + HCO3- [cytosol] <-> glycolithocholate [cytosol] + GSH [extracellular] + HCO3- [extracellular]
   Genes: SLCO1A2 and SLCO1B3
   Evidence: PMID 11076394, 11076396, 14579113

911. transport of glutathionyl-leukotriene C4 (cytosol to extracellular) (MAR06074)
   glutathionyl-leukotriene C4 [cytosol] + glycolithocholate [extracellular] + HCO3- [cytosol] <-> glutathionyl-leukotriene C4 [extracellular] + glycolithocholate [cytosol] + HCO3- [extracellular]
   Genes: SLCO1A2 and SLCO1B3
   Evidence: PMID 11076394, 11076396, 14579113

912. transport of glutathionyl-leukotriene C4 (cytosol to extracellular) (MAR04433)
   glutathionyl-leukotriene C4 [cytosol] + HCO3- [cytosol] + histamine [extracellular] <-> glutathionyl-leukotriene C4 [extracellular] + HCO3- [extracellular] + histamine [cytosol]
   Genes: SLCO1A2 and SLCO1B3
   Evidence: PMID 14579113

913. transport of glutathionyl-leukotriene C4 (cytosol to extracellular) (MAR06068)
   glutathionyl-leukotriene C4 [cytosol] + HCO3- [cytosol] + lithocholate [extracellular] <-> glutathionyl-leukotriene C4 [extracellular] + HCO3- [extracellular] + lithocholate [cytosol]
   Genes: SLCO1A2 and SLCO1B3
   Evidence: PMID 11076394, 11076396, 14579113

914. transport of glutathionyl-leukotriene C4 (cytosol to extracellular) (MAR06071)
   glutathionyl-leukotriene C4 [cytosol] + HCO3- [cytosol] + taurolithocholate [extracellular] <-> glutathionyl-leukotriene C4 [extracellular] + HCO3- [extracellular] + taurolithocholate [cytosol]
   Genes: SLCO1A2 and SLCO1B3
   Evidence: PMID 11076394, 11076396, 14579113

915. transport of glutathionyl-leukotriene C4 (cytosol to extracellular) (MAR06077)
   glutathionyl-leukotriene C4 [cytosol] + HCO3- [cytosol] + ursodeoxycholate [extracellular] <-> glutathionyl-leukotriene C4 [extracellular] + HCO3- [extracellular] + ursodeoxycholate [cytosol]
   Genes: SLCO1A2 and SLCO1B3
   Evidence: PMID 11076394, 11076396, 14579113

916. transport of glutathionyl-leukotriene C4 (cytosol to extracellular) (MAR06080)
   glutathionyl-leukotriene C4 [cytosol] + HCO3- [cytosol] + tauroursodeoxycholate [extracellular] <-> glutathionyl-leukotriene C4 [extracellular] + HCO3- [extracellular] + tauroursodeoxycholate [cytosol]
   Genes: SLCO1A2 and SLCO1B3
   Evidence: PMID 11076394, 11076396, 14579113

917. transport of glutathionyl-leukotriene C4 (cytosol to extracellular) (MAR06083)
   glutathionyl-leukotriene C4 [cytosol] + glycoursodeoxycholate [extracellular] + HCO3- [cytosol] <-> glutathionyl-leukotriene C4 [extracellular] + glycoursodeoxycholate [cytosol] + HCO3- [extracellular]
   Genes: SLCO1A2 and SLCO1B3
   Evidence: PMID 11076394, 11076396, 14579113

918. transport of glutathionyl-leukotriene C4 (cytosol to extracellular) (MAR06086)
   glutathionyl-leukotriene C4 [cytosol] + HCO3- [cytosol] + sulfoglycolithocholate [extracellular] <-> glutathionyl-leukotriene C4 [extracellular] + HCO3- [extracellular] + sulfoglycolithocholate [cytosol]
   Genes: SLCO1A2 and SLCO1B3
   Evidence: PMID 11076394, 11076396, 14579113

919. transport of glutathionyl-leukotriene C4 (cytosol to extracellular) (MAR06089)
   glutathionyl-leukotriene C4 [cytosol] + HCO3- [cytosol] + sulfotaurolithocholate [extracellular] <-> glutathionyl-leukotriene C4 [extracellular] + HCO3- [extracellular] + sulfotaurolithocholate [cytosol]
   Genes: SLCO1A2 and SLCO1B3
   Evidence: PMID 11076394, 11076396, 14579113

920. transport of glutathionyl-leukotriene C4 (cytosol to extracellular) (MAR06092)
   glutathionyl-leukotriene C4 [cytosol] + HCO3- [cytosol] + sulfochenodeoxycholate [extracellular] <-> glutathionyl-leukotriene C4 [extracellular] + HCO3- [extracellular] + sulfochenodeoxycholate [cytosol]
   Genes: SLCO1A2 and SLCO1B3
   Evidence: PMID 11076394, 11076396, 14579113

921. transport of bilirubin (cytosol to extracellular) (MAR06108)
   bilirubin [extracellular] + glutathionyl-leukotriene C4 [cytosol] + HCO3- [cytosol] <-> bilirubin [cytosol] + glutathionyl-leukotriene C4 [extracellular] + HCO3- [extracellular]
   Genes: SLCO1A2 and SLCO1B3
   Evidence: PMID 14579113, 11076396

922. transport of bilirubin (cytosol to endoplasmic reticulum) (MAR04765)
   bilirubin [cytosol] <-> bilirubin [endoplasmic reticulum]
   Evidence: PMID 12883891, 12856180, 11023036, 1554704, 18021224, 4553030, 793184, 8725559, 8781017, 12739169

923. transport of bilirubin (cytosol to endoplasmic reticulum) (MAR05004)
   bilirubin [cytosol] + Na+ [cytosol] <-> bilirubin [endoplasmic reticulum] + Na+ [endoplasmic reticulum]
   Genes: CP
   Evidence: PMID 11023036, 1554704, 18021224, 4553030, 8725559

924. transport of bilirubin and GSH (cytosol to extracellular) (MAR06095)
   bilirubin [extracellular] + GSH [cytosol] + HCO3- [cytosol] <-> bilirubin [cytosol] + GSH [extracellular] + HCO3- [extracellular]
   Genes: SLCO1A2 and SLCO1B3
   Evidence: PMID 11076394, 11076396, 14579113

925. transport of bilirubin (cytosol to extracellular) (MAR06109)
   bilirubin [extracellular] + HCO3- [cytosol] + S-glutathionyl-2-4-dinitrobenzene [cytosol] <-> bilirubin [cytosol] + HCO3- [extracellular] + S-glutathionyl-2-4-dinitrobenzene [extracellular]
   Genes: SLCO1A2 and SLCO1B3
   Evidence: PMID 14579113, 11076396

926. transport of bilirubin (cytosol to extracellular) (MAR06110)
   bilirubin [extracellular] + HCO3- [cytosol] + S-glutathionyl-ethacrynic acid [cytosol] <-> bilirubin [cytosol] + HCO3- [extracellular] + S-glutathionyl-ethacrynic acid [extracellular]
   Genes: SLCO1A2 and SLCO1B3
   Evidence: PMID 14579113, 11076396

927. transport of histamine (cytosol to extracellular) (MAR04434)
   HCO3- [cytosol] + histamine [extracellular] + S-glutathionyl-2-4-dinitrobenzene [cytosol] <-> HCO3- [extracellular] + histamine [cytosol] + S-glutathionyl-2-4-dinitrobenzene [extracellular]
   Genes: SLCO1A2 and SLCO1B3
   Evidence: PMID 14579113

928. transport of histamine (cytosol to extracellular) (MAR04435)
   HCO3- [cytosol] + histamine [extracellular] + S-glutathionyl-ethacrynic acid [cytosol] <-> HCO3- [extracellular] + histamine [cytosol] + S-glutathionyl-ethacrynic acid [extracellular]
   Genes: SLCO1A2 and SLCO1B3
   Evidence: PMID 14579113

929. transport of GSH and ursodeoxycholate (cytosol to extracellular) (MAR06063)
   GSH [cytosol] + HCO3- [cytosol] + ursodeoxycholate [extracellular] <-> GSH [extracellular] + HCO3- [extracellular] + ursodeoxycholate [cytosol]
   Genes: SLCO1A2 and SLCO1B3
   Evidence: PMID 11076394, 11076396, 14579113

930. transport of GSH and tauroursodeoxycholate (cytosol to extracellular) (MAR06064)
   GSH [cytosol] + HCO3- [cytosol] + tauroursodeoxycholate [extracellular] <-> GSH [extracellular] + HCO3- [extracellular] + tauroursodeoxycholate [cytosol]
   Genes: SLCO1A2 and SLCO1B3
   Evidence: PMID 11076394, 11076396, 14579113

931. transport of glycoursodeoxycholate and GSH (cytosol to extracellular) (MAR06065)
   glycoursodeoxycholate [extracellular] + GSH [cytosol] + HCO3- [cytosol] <-> glycoursodeoxycholate [cytosol] + GSH [extracellular] + HCO3- [extracellular]
   Genes: SLCO1A2 and SLCO1B3
   Evidence: PMID 11076394, 11076396, 14579113

932. transport of glycoursodeoxycholate (cytosol to extracellular) (MAR06084)
   glycoursodeoxycholate [extracellular] + HCO3- [cytosol] + S-glutathionyl-2-4-dinitrobenzene [cytosol] <-> glycoursodeoxycholate [cytosol] + HCO3- [extracellular] + S-glutathionyl-2-4-dinitrobenzene [extracellular]
   Genes: SLCO1A2 and SLCO1B3
   Evidence: PMID 11076394, 11076396, 14579113

933. transport of glycoursodeoxycholate (cytosol to extracellular) (MAR06085)
   glycoursodeoxycholate [extracellular] + HCO3- [cytosol] + S-glutathionyl-ethacrynic acid [cytosol] <-> glycoursodeoxycholate [cytosol] + HCO3- [extracellular] + S-glutathionyl-ethacrynic acid [extracellular]
   Genes: SLCO1A2 and SLCO1B3
   Evidence: PMID 11076394, 11076396, 14579113

934. transport of GSH and sulfoglycolithocholate (cytosol to extracellular) (MAR06066)
   GSH [cytosol] + HCO3- [cytosol] + sulfoglycolithocholate [extracellular] <-> GSH [extracellular] + HCO3- [extracellular] + sulfoglycolithocholate [cytosol]
   Genes: SLCO1A2 and SLCO1B3
   Evidence: PMID 11076394, 11076396, 14579113

935. transport of GSH and sulfotaurolithocholate (cytosol to extracellular) (MAR06067)
   GSH [cytosol] + HCO3- [cytosol] + sulfotaurolithocholate [extracellular] <-> GSH [extracellular] + HCO3- [extracellular] + sulfotaurolithocholate [cytosol]
   Genes: SLCO1A2 and SLCO1B3
   Evidence: PMID 11076394, 11076396, 14579113

936. transport of GSH and thyroxine (cytosol to extracellular) (MAR06097)
   GSH [cytosol] + HCO3- [cytosol] + thyroxine [extracellular] <-> GSH [extracellular] + HCO3- [extracellular] + thyroxine [cytosol]
   Genes: SLCO1A2 and SLCO1B3
   Evidence: PMID 11076394, 11076396, 14579113

937. transport of GSH and triiodothyronine (cytosol to extracellular) (MAR06099)
   GSH [cytosol] + HCO3- [cytosol] + triiodothyronine [extracellular] <-> GSH [extracellular] + HCO3- [extracellular] + triiodothyronine [cytosol]
   Genes: SLCO1A2 and SLCO1B3
   Evidence: PMID 11076394, 11076396, 14579113

938. transport of GSH and reverse triiodthyronine (cytosol to extracellular) (MAR06100)
   GSH [cytosol] + HCO3- [cytosol] + reverse triiodthyronine [extracellular] <-> GSH [extracellular] + HCO3- [extracellular] + reverse triiodthyronine [cytosol]
   Genes: SLCO1A2 and SLCO1B3
   Evidence: PMID 11076394, 11076396, 14579113

939. transport of GSH and prostaglandin E2 (cytosol to extracellular) (MAR06102)
   GSH [cytosol] + HCO3- [cytosol] + prostaglandin E2 [extracellular] <-> GSH [extracellular] + HCO3- [extracellular] + prostaglandin E2 [cytosol]
   Genes: SLCO1A2 and SLCO1B3
   Evidence: PMID 11076394, 11076396, 14579113

940. transport of GSH and leukotriene C4 (cytosol to extracellular) (MAR06103)
   GSH [cytosol] + HCO3- [cytosol] + leukotriene C4 [extracellular] <-> GSH [extracellular] + HCO3- [extracellular] + leukotriene C4 [cytosol]
   Genes: SLCO1B1
   Evidence: PMID 11076394, 11076396, 14579113

941. transport of bilirubin-bisglucuronoside and GSH (cytosol to extracellular) (MAR06104)
   bilirubin-bisglucuronoside [extracellular] + GSH [cytosol] + HCO3- [cytosol] <-> bilirubin-bisglucuronoside [cytosol] + GSH [extracellular] + HCO3- [extracellular]
   Genes: SLCO1B1
   Evidence: PMID 11076394, 11076396, 14579113

942. Glucuronidated Compound Transport (MAR00089)
   bilirubin-bisglucuronoside [cytosol] <-> bilirubin-bisglucuronoside [endoplasmic reticulum]

943. transport of bilirubin-bisglucuronoside (extracellular to endoplasmic reticulum) (MAR01895)
   ATP [endoplasmic reticulum] + bilirubin-bisglucuronoside [endoplasmic reticulum] + H2O [endoplasmic reticulum] -> ADP [endoplasmic reticulum] + bilirubin-bisglucuronoside [extracellular] + H+ [endoplasmic reticulum] + Pi [endoplasmic reticulum]
   Genes: ABCC2 or ABCC1 or ABCC3
   Evidence: PMID 16983557, 16847695

944. transport of bilirubin-bisglucuronoside (cytosol to extracellular) (MAR06136)
   bilirubin-bisglucuronoside [extracellular] + glutathionyl-leukotriene C4 [cytosol] + HCO3- [cytosol] <-> bilirubin-bisglucuronoside [cytosol] + glutathionyl-leukotriene C4 [extracellular] + HCO3- [extracellular]
   Genes: SLCO1B1
   Evidence: PMID 14579113, 11076396

945. transport of bilirubin-bisglucuronoside (cytosol to extracellular) (MAR06137)
   bilirubin-bisglucuronoside [extracellular] + HCO3- [cytosol] + S-glutathionyl-2-4-dinitrobenzene [cytosol] <-> bilirubin-bisglucuronoside [cytosol] + HCO3- [extracellular] + S-glutathionyl-2-4-dinitrobenzene [extracellular]
   Genes: SLCO1B1
   Evidence: PMID 14579113, 11076396

946. transport of bilirubin-bisglucuronoside (cytosol to extracellular) (MAR06138)
   bilirubin-bisglucuronoside [extracellular] + HCO3- [cytosol] + S-glutathionyl-ethacrynic acid [cytosol] <-> bilirubin-bisglucuronoside [cytosol] + HCO3- [extracellular] + S-glutathionyl-ethacrynic acid [extracellular]
   Genes: SLCO1B1
   Evidence: PMID 14579113, 11076396

947. transport of bilirubin-bisglucuronoside (cytosol to extracellular) (MAR06250)
   bilirubin-bisglucuronoside [cytosol] <-> bilirubin-bisglucuronoside [extracellular]
   Genes: SLC22A10
   Evidence: PMID 12883891, 12856180, 11023036, 1554704, 18021224, 4553030, 793184, 8725559, 8781017, 12739169

948. transport of bilirubin-bisglucuronoside (cytosol to extracellular) (MAR08631)
   bilirubin-bisglucuronoside [extracellular] + HCO3- [cytosol] -> bilirubin-bisglucuronoside [cytosol] + HCO3- [extracellular]
   Genes: SLCO1B1

949. transport of lithocholate (cytosol to extracellular) (MAR06069)
   HCO3- [cytosol] + lithocholate [extracellular] + S-glutathionyl-2-4-dinitrobenzene [cytosol] <-> HCO3- [extracellular] + lithocholate [cytosol] + S-glutathionyl-2-4-dinitrobenzene [extracellular]
   Genes: SLCO1A2 and SLCO1B3
   Evidence: PMID 11076394, 11076396, 14579113

950. transport of lithocholate (cytosol to extracellular) (MAR06070)
   HCO3- [cytosol] + lithocholate [extracellular] + S-glutathionyl-ethacrynic acid [cytosol] <-> HCO3- [extracellular] + lithocholate [cytosol] + S-glutathionyl-ethacrynic acid [extracellular]
   Genes: SLCO1A2 and SLCO1B3
   Evidence: PMID 11076394, 11076396, 14579113

951. transport of S-glutathionyl-2-4-dinitrobenzene (cytosol to extracellular) (MAR06072)
   HCO3- [cytosol] + S-glutathionyl-2-4-dinitrobenzene [cytosol] + taurolithocholate [extracellular] <-> HCO3- [extracellular] + S-glutathionyl-2-4-dinitrobenzene [extracellular] + taurolithocholate [cytosol]
   Genes: SLCO1A2 and SLCO1B3
   Evidence: PMID 11076394, 11076396, 14579113

952. transport of S-glutathionyl-ethacrynic acid (cytosol to extracellular) (MAR06073)
   HCO3- [cytosol] + S-glutathionyl-ethacrynic acid [cytosol] + taurolithocholate [extracellular] <-> HCO3- [extracellular] + S-glutathionyl-ethacrynic acid [extracellular] + taurolithocholate [cytosol]
   Genes: SLCO1A2 and SLCO1B3
   Evidence: PMID 11076394, 11076396, 14579113

953. transport of glycolithocholate (cytosol to extracellular) (MAR06075)
   glycolithocholate [extracellular] + HCO3- [cytosol] + S-glutathionyl-2-4-dinitrobenzene [cytosol] <-> glycolithocholate [cytosol] + HCO3- [extracellular] + S-glutathionyl-2-4-dinitrobenzene [extracellular]
   Genes: SLCO1A2 and SLCO1B3
   Evidence: PMID 11076394, 11076396, 14579113

954. transport of glycolithocholate (cytosol to extracellular) (MAR06076)
   glycolithocholate [extracellular] + HCO3- [cytosol] + S-glutathionyl-ethacrynic acid [cytosol] <-> glycolithocholate [cytosol] + HCO3- [extracellular] + S-glutathionyl-ethacrynic acid [extracellular]
   Genes: SLCO1A2 and SLCO1B3
   Evidence: PMID 11076394, 11076396, 14579113

955. transport of S-glutathionyl-2-4-dinitrobenzene (cytosol to extracellular) (MAR06078)
   HCO3- [cytosol] + S-glutathionyl-2-4-dinitrobenzene [cytosol] + ursodeoxycholate [extracellular] <-> HCO3- [extracellular] + S-glutathionyl-2-4-dinitrobenzene [extracellular] + ursodeoxycholate [cytosol]
   Genes: SLCO1A2 and SLCO1B3
   Evidence: PMID 11076394, 11076396, 14579113

956. transport of S-glutathionyl-ethacrynic acid (cytosol to extracellular) (MAR06079)
   HCO3- [cytosol] + S-glutathionyl-ethacrynic acid [cytosol] + ursodeoxycholate [extracellular] <-> HCO3- [extracellular] + S-glutathionyl-ethacrynic acid [extracellular] + ursodeoxycholate [cytosol]
   Genes: SLCO1A2 and SLCO1B3
   Evidence: PMID 11076394, 11076396, 14579113

957. transport of S-glutathionyl-2-4-dinitrobenzene (cytosol to extracellular) (MAR06081)
   HCO3- [cytosol] + S-glutathionyl-2-4-dinitrobenzene [cytosol] + tauroursodeoxycholate [extracellular] <-> HCO3- [extracellular] + S-glutathionyl-2-4-dinitrobenzene [extracellular] + tauroursodeoxycholate [cytosol]
   Genes: SLCO1A2 and SLCO1B3
   Evidence: PMID 11076394, 11076396, 14579113

958. transport of S-glutathionyl-ethacrynic acid (cytosol to extracellular) (MAR06082)
   HCO3- [cytosol] + S-glutathionyl-ethacrynic acid [cytosol] + tauroursodeoxycholate [extracellular] <-> HCO3- [extracellular] + S-glutathionyl-ethacrynic acid [extracellular] + tauroursodeoxycholate [cytosol]
   Genes: SLCO1A2 and SLCO1B3
   Evidence: PMID 11076394, 11076396, 14579113

959. transport of S-glutathionyl-2-4-dinitrobenzene (cytosol to extracellular) (MAR06087)
   HCO3- [cytosol] + S-glutathionyl-2-4-dinitrobenzene [cytosol] + sulfoglycolithocholate [extracellular] <-> HCO3- [extracellular] + S-glutathionyl-2-4-dinitrobenzene [extracellular] + sulfoglycolithocholate [cytosol]
   Genes: SLCO1A2 and SLCO1B3
   Evidence: PMID 11076394, 11076396, 14579113

960. transport of S-glutathionyl-ethacrynic acid (cytosol to extracellular) (MAR06088)
   HCO3- [cytosol] + S-glutathionyl-ethacrynic acid [cytosol] + sulfoglycolithocholate [extracellular] <-> HCO3- [extracellular] + S-glutathionyl-ethacrynic acid [extracellular] + sulfoglycolithocholate [cytosol]
   Genes: SLCO1A2 and SLCO1B3
   Evidence: PMID 11076394, 11076396, 14579113

961. transport of S-glutathionyl-2-4-dinitrobenzene (cytosol to extracellular) (MAR06090)
   HCO3- [cytosol] + S-glutathionyl-2-4-dinitrobenzene [cytosol] + sulfotaurolithocholate [extracellular] <-> HCO3- [extracellular] + S-glutathionyl-2-4-dinitrobenzene [extracellular] + sulfotaurolithocholate [cytosol]
   Genes: SLCO1A2 and SLCO1B3
   Evidence: PMID 11076394, 11076396, 14579113

962. transport of S-glutathionyl-ethacrynic acid (cytosol to extracellular) (MAR06091)
   HCO3- [cytosol] + S-glutathionyl-ethacrynic acid [cytosol] + sulfotaurolithocholate [extracellular] <-> HCO3- [extracellular] + S-glutathionyl-ethacrynic acid [extracellular] + sulfotaurolithocholate [cytosol]
   Genes: SLCO1A2 and SLCO1B3
   Evidence: PMID 11076394, 11076396, 14579113

963. transport of S-glutathionyl-2-4-dinitrobenzene (cytosol to extracellular) (MAR06093)
   HCO3- [cytosol] + S-glutathionyl-2-4-dinitrobenzene [cytosol] + sulfochenodeoxycholate [extracellular] <-> HCO3- [extracellular] + S-glutathionyl-2-4-dinitrobenzene [extracellular] + sulfochenodeoxycholate [cytosol]
   Genes: SLCO1A2 and SLCO1B3
   Evidence: PMID 11076394, 11076396, 14579113

964. transport of S-glutathionyl-ethacrynic acid (cytosol to extracellular) (MAR06094)
   HCO3- [cytosol] + S-glutathionyl-ethacrynic acid [cytosol] + sulfochenodeoxycholate [extracellular] <-> HCO3- [extracellular] + S-glutathionyl-ethacrynic acid [extracellular] + sulfochenodeoxycholate [cytosol]
   Genes: SLCO1A2 and SLCO1B3
   Evidence: PMID 11076394, 11076396, 14579113

965. transport of GSH and thromboxane B2 (cytosol to extracellular) (MAR06105)
   GSH [cytosol] + HCO3- [cytosol] + thromboxane B2 [extracellular] <-> GSH [extracellular] + HCO3- [extracellular] + thromboxane B2 [cytosol]
   Genes: SLCO1B1
   Evidence: PMID 11076394, 11076396, 14579113

966. transport of GSH and leukotriene E4 (cytosol to extracellular) (MAR06106)
   GSH [cytosol] + HCO3- [cytosol] + leukotriene E4 [extracellular] <-> GSH [extracellular] + HCO3- [extracellular] + leukotriene E4 [cytosol]
   Genes: SLCO1B1
   Evidence: PMID 11076394, 11076396, 14579113

967. transport of bilirubin-monoglucuronoside and GSH (cytosol to extracellular) (MAR06107)
   bilirubin-monoglucuronoside [extracellular] + GSH [cytosol] + HCO3- [cytosol] <-> bilirubin-monoglucuronoside [cytosol] + GSH [extracellular] + HCO3- [extracellular]
   Genes: SLCO1B1
   Evidence: PMID 11076394, 11076396, 14579113

968. Glucuronidated Compound Transport (MAR00090)
   bilirubin-monoglucuronoside [cytosol] <-> bilirubin-monoglucuronoside [endoplasmic reticulum]

969. transport of bilirubin-monoglucuronoside (extracellular to endoplasmic reticulum) (MAR01897)
   ATP [endoplasmic reticulum] + bilirubin-monoglucuronoside [endoplasmic reticulum] + H2O [endoplasmic reticulum] -> ADP [endoplasmic reticulum] + bilirubin-monoglucuronoside [extracellular] + H+ [endoplasmic reticulum] + Pi [endoplasmic reticulum]
   Genes: ABCC2 or ABCC1
   Evidence: PMID 16983557, 16847695

970. transport of bilirubin-monoglucuronoside (cytosol to extracellular) (MAR06160)
   bilirubin-monoglucuronoside [extracellular] + glutathionyl-leukotriene C4 [cytosol] + HCO3- [cytosol] <-> bilirubin-monoglucuronoside [cytosol] + glutathionyl-leukotriene C4 [extracellular] + HCO3- [extracellular]
   Genes: SLCO1B1
   Evidence: PMID 14579113, 11076396

971. transport of bilirubin-monoglucuronoside (cytosol to extracellular) (MAR06161)
   bilirubin-monoglucuronoside [extracellular] + HCO3- [cytosol] + S-glutathionyl-2-4-dinitrobenzene [cytosol] <-> bilirubin-monoglucuronoside [cytosol] + HCO3- [extracellular] + S-glutathionyl-2-4-dinitrobenzene [extracellular]
   Genes: SLCO1B1
   Evidence: PMID 14579113, 11076396

972. transport of bilirubin-monoglucuronoside (cytosol to extracellular) (MAR06162)
   bilirubin-monoglucuronoside [extracellular] + HCO3- [cytosol] + S-glutathionyl-ethacrynic acid [cytosol] <-> bilirubin-monoglucuronoside [cytosol] + HCO3- [extracellular] + S-glutathionyl-ethacrynic acid [extracellular]
   Genes: SLCO1B1
   Evidence: PMID 14579113, 11076396

973. transport of bilirubin-monoglucuronoside (cytosol to extracellular) (MAR06258)
   bilirubin-monoglucuronoside [cytosol] <-> bilirubin-monoglucuronoside [extracellular]
   Genes: SLC22A10
   Evidence: PMID 12883891, 12856180, 11023036, 1554704, 18021224, 4553030, 793184, 8725559, 8781017, 12739169

974. transport of bilirubin-monoglucuronoside (cytosol to extracellular) (MAR08632)
   bilirubin-monoglucuronoside [extracellular] + HCO3- [cytosol] -> bilirubin-monoglucuronoside [cytosol] + HCO3- [extracellular]
   Genes: SLCO1B3 or SLCO1B1

975. transport of bilirubin-monoglucuronoside (cytosol to extracellular) (MAR08633)
   ATP [cytosol] + bilirubin-monoglucuronoside [cytosol] + H2O [cytosol] -> ADP [cytosol] + bilirubin-monoglucuronoside [extracellular] + H+ [cytosol] + Pi [cytosol]
   Genes: ABCC1

976. transport of glutathionyl-leukotriene C4 (cytosol to extracellular) (MAR06111)
   glutathionyl-leukotriene C4 [cytosol] + HCO3- [cytosol] + thyroxine [extracellular] <-> glutathionyl-leukotriene C4 [extracellular] + HCO3- [extracellular] + thyroxine [cytosol]
   Genes: SLCO1A2 and SLCO1B3
   Evidence: PMID 14579113, 11076396

977. transport of glutathionyl-leukotriene C4 (cytosol to extracellular) (MAR06114)
   glutathionyl-leukotriene C4 [cytosol] + HCO3- [cytosol] + triiodothyronine [extracellular] <-> glutathionyl-leukotriene C4 [extracellular] + HCO3- [extracellular] + triiodothyronine [cytosol]
   Genes: SLCO1A2 and SLCO1B3
   Evidence: PMID 14579113, 11076396

978. transport of glutathionyl-leukotriene C4 (cytosol to extracellular) (MAR06117)
   glutathionyl-leukotriene C4 [cytosol] + HCO3- [cytosol] + reverse triiodthyronine [extracellular] <-> glutathionyl-leukotriene C4 [extracellular] + HCO3- [extracellular] + reverse triiodthyronine [cytosol]
   Genes: SLCO1A2 and SLCO1B3
   Evidence: PMID 14579113, 11076396

979. transport of glutathionyl-leukotriene C4 (cytosol to extracellular) (MAR06120)
   glutathionyl-leukotriene C4 [cytosol] + HCO3- [cytosol] + prostaglandin E2 [extracellular] <-> glutathionyl-leukotriene C4 [extracellular] + HCO3- [extracellular] + prostaglandin E2 [cytosol]
   Genes: SLCO1A2 and SLCO1B3
   Evidence: PMID 14579113, 11076396

980. transport of arachidonate (cytosol to extracellular) (MAR06123)
   arachidonate [extracellular] + glutathionyl-leukotriene C4 [cytosol] + HCO3- [cytosol] <-> arachidonate [cytosol] + glutathionyl-leukotriene C4 [extracellular] + HCO3- [extracellular]
   Genes: SLCO1B1
   Evidence: PMID 14579113, 11076396

981. Intracellular Transport (MAR00078)
   arachidonate [cytosol] <-> arachidonate [endoplasmic reticulum]

982. Utilized Transport (MAR02427)
   arachidonate [cytosol] + L-carnitine [endoplasmic reticulum] <-> arachidonate [endoplasmic reticulum] + L-carnitine [cytosol]
   Evidence: PMID 17466261

983. L-Carnitine Outward Transport (H+ Antiport) (MAR00137)
   H+ [extracellular] + L-carnitine [cytosol] -> H+ [cytosol] + L-carnitine [extracellular]
   Genes: SLC22A4
   Evidence: PMID 12883891

984. transport of L-carnitine (cytosol to extracellular) (MAR08676)
   L-carnitine [cytosol] <-> L-carnitine [extracellular]
   Genes: SLC22A4 or SLC22A5

985. transport of L-carnitine (cytosol to extracellular) (MAR08677)
   L-carnitine [extracellular] + Na+ [extracellular] -> L-carnitine [cytosol] + Na+ [cytosol]
   Genes: SLC22A16 or SLC22A15 or SLC22A5

986. transport of butyryl-CoA and L-carnitine (cytosol to mitochondria) (MAR00158)
   butyryl-CoA [mitochondria] + L-carnitine [cytosol] <-> butyryl-CoA [cytosol] + L-carnitine [mitochondria]
   Genes: OXSM or SLC33A1 or ESCO2
   Evidence: PMID 14598172, 6361812, 8132483

987. transport of butyryl-CoA (cytosol to mitochondria) (MAR00157)
   butyryl-CoA [cytosol] -> butyryl-CoA [mitochondria]

988. Transport of Hexadecenoate (N-C16:1) via Carnitine Antiport, Mitochondrial (MAR11304), EC 2.7.1.91
   L-carnitine [mitochondria] + palmitolate [cytosol] <-> L-carnitine [cytosol] + palmitolate [mitochondria]
   Evidence: PMID 22041191

989. Facilitated Diffusion (MAR02278)
   L-carnitine [cytosol] + L-palmitoylcarnitine [peroxisome] <-> L-carnitine [peroxisome] + L-palmitoylcarnitine [cytosol]
   Evidence: PMID 14598172, 1735445, 18406340, 1988962, 2351134, 2355017, 6361812, 7892212, 8132483

990. transport of L-carnitine (cytosol to peroxisome) (MAR03026)
   L-carnitine [cytosol] <-> L-carnitine [peroxisome]
   Genes: SLC22A5
   Evidence: PMID 10460205, 1296165, 16288981, 17466261, 2199597, 6219439, 6361812, 8353366

991. Esterification of Butyrylcoa to Butyrylcarnitine for Transport (MAR04678)
   butyryl-CoA + L-carnitine <-> CoA + O-butanoylcarnitine  (peroxisome)
   Genes: CROT
   Evidence: PMID 11356164, 15492013

992. Transport of Bytyrylcarnitine from Peroxisomes (MAR04674)
   O-butanoylcarnitine [peroxisome] <-> O-butanoylcarnitine [cytosol]
   Genes: SLC25A20
   Evidence: PMID 11257506

993. Transport of Bytyrylcarnitine into Mitochondrial Matrix (MAR04677)
   O-butanoylcarnitine [cytosol] <-> O-butanoylcarnitine [mitochondria]
   Genes: SLC25A20
   Evidence: PMID 11257506

994. Transport of Butyryl Carnitine (MAR11257), EC 1.1.1.62
   O-butanoylcarnitine [extracellular] <-> O-butanoylcarnitine [cytosol]
   Evidence: PMID 19720082

995. Esterification of Of Hexanoylcoa for Transport into Cytosol (MAR04722)
   hexanoyl-CoA + L-carnitine <-> CoA + Hexanoyl Carnitine  (peroxisome)
   Genes: CROT
   Evidence: PMID 15492013

996. Transport of Hexanoylcarnitine into Cytosol (MAR04726)
   Hexanoyl Carnitine [peroxisome] <-> Hexanoyl Carnitine [cytosol]
   Genes: SLC25A20
   Evidence: PMID 11257506

997. Transport of Hexanoyl Carnitine (MAR11261)
   Hexanoyl Carnitine [extracellular] <-> Hexanoyl Carnitine [cytosol]
   Evidence: PMID 19720082

998. Transport of L-Palmitoylcarnitine (MAR09917)
   L-palmitoylcarnitine [cytosol] + Na+ [cytosol] -> L-palmitoylcarnitine [extracellular] + Na+ [extracellular]
   Genes: SLC22A5

999. Transport of L-Palmitoylcarnitine (MAR11276)
   L-palmitoylcarnitine [extracellular] <-> L-palmitoylcarnitine [cytosol]

1000. Facilitated Diffusion (MAR02279)
   L-carnitine [cytosol] + linoleic-carnitine [peroxisome] -> L-carnitine [peroxisome] + linoleic-carnitine [cytosol]
   Evidence: PMID 14598172, 1735445, 18406340, 1988962, 2351134, 2355017, 6361812, 7892212, 8132483

1001. Transport of Linoleyl Carnitine, Sodium Symport (MAR09959), EC 3.1.1.4
   linoleic-carnitine [cytosol] + Na+ [cytosol] <-> linoleic-carnitine [extracellular] + Na+ [extracellular]

1002. Transport of Linoleyl Carnitine, Diffusion (MAR10383)
   linoleic-carnitine [cytosol] <-> linoleic-carnitine [extracellular]

1003. Facilitated Diffusion (MAR02280)
   arachidonyl-carnitine [peroxisome] + L-carnitine [cytosol] -> arachidonyl-carnitine [cytosol] + L-carnitine [peroxisome]
   Evidence: PMID 14598172, 1735445, 18406340, 1988962, 2351134, 2355017, 6361812, 7892212, 8132483

1004. Utilized Transport (MAR02429)
   L-carnitine [endoplasmic reticulum] + palmitate [cytosol] <-> L-carnitine [cytosol] + palmitate [endoplasmic reticulum]
   Evidence: PMID 17466261

1005. Utilized Transport (MAR02431)
   L-carnitine [endoplasmic reticulum] + oleate [cytosol] <-> L-carnitine [cytosol] + oleate [endoplasmic reticulum]
   Evidence: PMID 17466261

1006. Utilized Transport (MAR02432)
   L-carnitine [endoplasmic reticulum] + stearidonic acid [cytosol] <-> L-carnitine [cytosol] + stearidonic acid [endoplasmic reticulum]
   Evidence: PMID 17466261

1007. Utilized Transport (MAR02471)
   L-carnitine [endoplasmic reticulum] + linoleate [cytosol] <-> L-carnitine [cytosol] + linoleate [endoplasmic reticulum]
   Evidence: PMID 17466261

1008. Utilized Transport (MAR02473)
   gamma-linolenate [endoplasmic reticulum] + L-carnitine [cytosol] -> gamma-linolenate [cytosol] + L-carnitine [endoplasmic reticulum]
   Evidence: PMID 17466261

1009. transport of gamma-linolenate (cytosol to extracellular) (MAR00403)
   ATP [cytosol] + gamma-linolenate [cytosol] + H2O [cytosol] -> ADP [cytosol] + gamma-linolenate [extracellular] + H+ [cytosol] + Pi [cytosol]
   Genes: ABCA1
   Evidence: PMID 16858612

1010. transport of gamma-linolenate (cytosol to extracellular) (MAR00400)
   gamma-linolenate [extracellular] -> gamma-linolenate [cytosol]
   Genes: SLC27A6 or FABP3 or SLC27A1 or CD36 or SLC27A3 or FABP2 or FABP1 or FABP7 or FABP5 or SLC27A4 or FABP6 or FABP4 or FABP12 or FABP9
   Evidence: PMID 12883891, 12856180, 11023036, 1554704, 18021224, 4553030, 793184, 8725559, 8781017, 12739169

1011. Utilized Transport (MAR02476)
   L-carnitine [endoplasmic reticulum] + palmitolate [cytosol] <-> L-carnitine [cytosol] + palmitolate [endoplasmic reticulum]
   Evidence: PMID 17466261

1012. Utilized Transport (MAR02474)
   L-carnitine [cytosol] + linolenate [endoplasmic reticulum] -> L-carnitine [endoplasmic reticulum] + linolenate [cytosol]
   Evidence: PMID 17466261

1013. transport of L-carnitine (cytosol to endoplasmic reticulum) (MAR02777)
   L-carnitine [cytosol] <-> L-carnitine [endoplasmic reticulum]
   Genes: SLC22A5
   Evidence: PMID 10460205, 1296165, 16288981, 17466261, 2199597, 6219439, 6361812, 8353366

1014. transport of linolenate (cytosol to extracellular) (MAR00351)
   ATP [cytosol] + H2O [cytosol] + linolenate [cytosol] -> ADP [cytosol] + H+ [cytosol] + linolenate [extracellular] + Pi [cytosol]
   Evidence: PMID 16858612